One subsystem of 1496.5984.PATRIC.KEGGprot.bhi (csbl/cdifficile_diet_interactions), a genome-scale metabolic model of an organism or community that the file does not name: 4 reactions and 4 genes.
The model file names no subsystems; reactions are grouped by the subsystem or pathway that their identifiers have in BiGG, VMH, KEGG or MetaCyc, so a group may be only a fragment of its pathway.
Gene identifiers with a prefix, such as cdf:CD630_04420, appear to be sequence matches in KEGG and can belong to other species.

1. 2,5-Diaminohexanoate:NAD+ oxidoreductase (deaminating), EC 1.4.1.12
   2,5-Diaminohexanoate + H2O + NAD <-> 2-Amino-5-oxohexanoate + NADH + NH3 + H+  (cytosol)
   Genes: cdf:CD630_04420

2. 2,5-Diaminohexanoate:NADP+ oxidoreductase (deaminating), EC 1.4.1.12
   H2O + NADP + 2,5-Diaminohexanoate <-> NADPH + NH3 + H+ + 2-Amino-5-oxohexanoate  (cytosol)
   Genes: cdf:CD630_04420

3. Butanoyl-CoA:acetoacetate CoA-transferase, EC 2.8.3.9
   Acetoacetate + Butyryl-CoA <-> Butyrate + Acetoacetyl-CoA  (cytosol)
   Genes: cdc:CD196_2518 or cdf:CD630_26780

4. L-Lysine 2,3-aminomutase, EC 5.4.3.2
   L-Lysine <-> L-beta-Lysine  (cytosol)
   Genes: tli:Tlie_1391

Genes: cdf:CD630_04420, cdc:CD196_2518, cdf:CD630_26780, tli:Tlie_1391

Subsystem: Lysine degradation